Ascorbate and aldarate metabolism in Escherichia coli SMS 3 5
Subsystem of AGORA2 Escherichia coli SMS 3 5, a genome-scale metabolic model of Escherichia coli SMS 3 5, version 2.01. It holds 6 reactions and 4 genes.

- L-ascorbate-6-phosphate + H2O => 3-keto-L-gulonate-6-phosphate + H+ in the cytosol. L-ascorbate 6-phosphate lactonase (EC 3.1.1.-), encoded by ECSMS35_RS23440. MetaNetX MNXR68413.
- D-Galactarate => 5-Dehydro-4-deoxy-D-glucarate + H2O in the cytosol. galactarate dehydratase (EC 4.2.1.42), encoded by ECSMS35_RS17290. MetaNetX MNXR2498.
- 5-Dehydro-4-deoxy-D-glucarate => 2-Hydroxy-3-oxopropanoate + Pyruvate in the cytosol. 5-dehydro-4-deoxyglucarate aldolase (EC 4.1.2.20), encoded by ECSMS35_RS17275. MetaNetX MNXR2674.
- 2-Hydroxy-3-oxopropanoate + Pyruvate <=> 2-Dehydro-3-deoxy-D-glucarate in the cytosol. 2-dehydro-3-deoxyglucarate aldolase (EC 4.1.2.20), encoded by ECSMS35_RS17275. MetaNetX MNXR6097.
- D-glucarate(2-) => 5-Dehydro-4-deoxy-D-glucarate + H2O in the cytosol. glucarate dehydratase (EC 4.2.1.40), encoded by ECSMS35_RS14770. MetaNetX MNXR2675.
- D-glucarate(2-) => 2-Dehydro-3-deoxy-D-glucarate + H2O in the cytosol. D-glucarate hydro-lyase (EC 4.2.1.40), encoded by ECSMS35_RS14770. MetaNetX MNXR17798.